C5-Branched dibasic acid metabolism - Listeria monocytogenes WSLC1001 (serotype 1/2a)
KEGG pathway lmow00660
Organism: Listeria monocytogenes WSLC1001 (serotype 1/2a) (Prokaryotes > Bacteria > Bacilli > Listeria)
Genes are placed on KEGG's reference pathway by orthology. The organism may not use every step.
Class: Metabolism > Carbohydrate metabolism

[Isoleucine biosynthesis, pyruvate => 2-oxobutanoate (module M00535, partly present)]
1) Pyruvate => (R)-2-Methylmalate. Reaction R07399. No gene is listed for this step.
2) (R)-2-Methylmalate <=> 2-Methylmaleate. (R)-2-Methylmalate <=> 2-Methylmaleate + H2O (R03896, EC 4.2.1.35). Catalysed by 3-isopropylmalate/(R)-2-methylmalate dehydratase large subunit: AX10_04185; 3-isopropylmalate/(R)-2-methylmalate dehydratase small subunit: leuD (AX10_04190).
3) 2-Methylmaleate <=> D-erythro-3-Methylmalate. 2-Methylmaleate + H2O <=> D-erythro-3-Methylmalate (R03898, EC 4.2.1.35). Catalysed by 3-isopropylmalate/(R)-2-methylmalate dehydratase large subunit: AX10_04185; 3-isopropylmalate/(R)-2-methylmalate dehydratase small subunit: leuD.
4) D-erythro-3-Methylmalate <=> 2-Oxobutanoate. 2-Oxobutanoate + CO2 + NADH + H+ <=> D-erythro-3-Methylmalate + NAD+ (R00994, EC 1.1.1.85). Catalysed by 3-isopropylmalate dehydrogenase: AX10_04180.

[Further reactions]
* Pyruvate => (S)-2-Acetolactate. (S)-2-Acetolactate + CO2 <=> 2 Pyruvate (R00226, EC 2.2.1.6). Catalysed by acetolactate synthase I/II/III large subunit: AX10_04270, AX10_04160; acetolactate synthase I/III small subunit: AX10_04165.
* (S)-2-Acetolactate => (R)-Acetoin. (S)-2-Acetolactate <=> (R)-Acetoin + CO2 (R02948, EC 4.1.1.5). Catalysed by acetolactate decarboxylase: AX10_04200.

[Compounds on the reference map, across all species]
Pyruvate; Acetyl-CoA; L-Glutamate; 2-Oxoglutarate; Acetate; Glyoxylate; Propanoyl-CoA; 2-Oxobutanoate; cis-Aconitate; Itaconate; Itaconyl-CoA; 4-Methylene-L-glutamate; (R)-Acetoin; (3S)-Citramalyl-CoA; 4-Methylene-L-glutamine; Mesaconate; 2-Methylmaleate; trans-Aconitate; (R)-2-Methylmalate; (S)-2-Methylmalate; 2-Hydroxyglutarate; Propanoyl phosphate; L-threo-3-Methylaspartate; (S)-2-Acetolactate; L-erythro-3-Methylmalyl-CoA; 2-Methylfumaryl-CoA; L-threo-3-Methylmalate; Methyloxaloacetate; D-threo-3-Methylmalate; D-erythro-3-Methylmalate; Parapyruvate; 4-Hydroxy-4-methylglutamate; 4-Methylene-2-oxoglutarate; 4-Methyl-L-glutamate; 2-Hydroxyparaconate

[Related pathways]
* Glycolysis / Gluconeogenesis; Citrate cycle (TCA cycle); Alanine, aspartate and glutamate metabolism; Valine, leucine and isoleucine biosynthesis; Pyruvate metabolism; Propanoate metabolism; Nicotinate and nicotinamide metabolism
